Lactobacillus vini DSM 20605 (Tjmoutinho/Lactobacillus): Transport
Organism: Liquorilactobacillus vini DSM 20605
100 reactions and 95 genes.
The model file names no subsystems; reactions are grouped by the subsystem or pathway that their identifiers have in BiGG, VMH, KEGG or MetaCyc, so a group may be only a fragment of its pathway.

- 2 H+ [cytosol] + H2 [cytosol] + Ubiquinone-8 [cytosol] => 2 H+ [extracellular] + Ubiquinol-8 [cytosol]. hydrogenase (ubiquinone-8: 2 protons) (EC 1.18.99.1), encoded by 1133569_._3_._peg_._1018.
- H2O [cytosol] + ATP [cytosol] + L-methionine R-oxide [extracellular] => ADP [cytosol] + Phosphate [cytosol] + H+ [cytosol] + L-methionine R-oxide [cytosol]. L-methionine R-oxide transport via ABC system, encoded by (1133569_._3_._peg_._1594 or 1133569_._3_._peg_._637) and 1133569_._3_._peg_._1592.
- H2O [cytosol] + ATP [cytosol] + Pb [cytosol] => ADP [cytosol] + Phosphate [cytosol] + H+ [cytosol] + Pb [extracellular]. Lead (Pb+2) ABC transporter, encoded by 1133569_._3_._peg_._1453 or 1133569_._3_._peg_._1458 or 1133569_._3_._peg_._1579 or 1133569_._3_._peg_._219 or 1133569_._3_._peg_._799 or 1133569_._3_._peg_._816.
- Glycine [extracellular] + H+ [extracellular] <=> Glycine [cytosol] + H+ [cytosol]. glycine transport in/out via proton symport (EC 2.A.3.1.-), encoded by 1133569_._3_._peg_._1717 or 1133569_._3_._peg_._689.
- H2O [cytosol] + ATP [cytosol] + L-alanylglycine [extracellular] => ADP [cytosol] + Phosphate [cytosol] + H+ [cytosol] + L-alanylglycine [cytosol]. oligopeptide-transporting ATPase (EC 3.6.3.23, 3.A.1.5.-), encoded by (1133569_._3_._peg_._1186 or 1133569_._3_._peg_._1763) or (1133569_._3_._peg_._1184 or 1133569_._3_._peg_._1765) or 1133569_._3_._peg_._1764 or (1133569_._3_._peg_._1183 or 1133569_._3_._peg_._1280 or 1133569_._3_._peg_._1292 or 1133569_._3_._peg_._1578 or 1133569_._3_._peg_._1767 or 1133569_._3_._peg_._2107 or 1133569_._3_._peg_._633).
- H2O [cytosol] + ATP [cytosol] + ala-L-Thr-L [extracellular] => ADP [cytosol] + Phosphate [cytosol] + H+ [cytosol] + ala-L-Thr-L [cytosol]. Dipeptide transport via ABC system (ala-thr) (EC 3.A.1.5.-), encoded by (1133569_._3_._peg_._1186 or 1133569_._3_._peg_._1763) or (1133569_._3_._peg_._1184 or 1133569_._3_._peg_._1765) or 1133569_._3_._peg_._1764 or (1133569_._3_._peg_._1183 or 1133569_._3_._peg_._1280 or 1133569_._3_._peg_._1292 or 1133569_._3_._peg_._1578 or 1133569_._3_._peg_._1767 or 1133569_._3_._peg_._2107 or 1133569_._3_._peg_._633).
- H2O [cytosol] + ATP [cytosol] + ala-L-glu-L [extracellular] => ADP [cytosol] + Phosphate [cytosol] + H+ [cytosol] + ala-L-glu-L [cytosol]. Dipeptide transport via ABC system (ala-glu) (EC 3.A.1.5.-), encoded by (1133569_._3_._peg_._1186 or 1133569_._3_._peg_._1763) or (1133569_._3_._peg_._1184 or 1133569_._3_._peg_._1765) or 1133569_._3_._peg_._1764 or (1133569_._3_._peg_._1183 or 1133569_._3_._peg_._1280 or 1133569_._3_._peg_._1292 or 1133569_._3_._peg_._1578 or 1133569_._3_._peg_._1767 or 1133569_._3_._peg_._2107 or 1133569_._3_._peg_._633).
- Phosphoenolpyruvate [cytosol] + Salicin [extracellular] <=> Pyruvate [cytosol] + Salicin-6P [cytosol]. salicin transport via PEP:Pyr PTS, encoded by (1133569_._3_._peg_._1022 or 1133569_._3_._peg_._1888 or 1133569_._3_._peg_._1889) and 1133569_._3_._peg_._493 and 1133569_._3_._peg_._493 and 1133569_._3_._peg_._493.
- Phosphoenolpyruvate [cytosol] + GLUM [extracellular] <=> Pyruvate [cytosol] + D-Glucosamine phosphate [cytosol]. D-glucosamine transport via PEP:Pyr PTS, encoded by 1133569_._3_._peg_._1022 or 1133569_._3_._peg_._1888 or 1133569_._3_._peg_._1889.
- Phosphoenolpyruvate [cytosol] + D-Fructose [extracellular] <=> Pyruvate [cytosol] + D-fructose-1-phosphate [cytosol]. D-fructose transport via PEP:Pyr PTS, encoded by (1133569_._3_._peg_._1022 or 1133569_._3_._peg_._1888 or 1133569_._3_._peg_._1889) and 1133569_._3_._peg_._1742 and 1133569_._3_._peg_._1742 and 1133569_._3_._peg_._1742.
- Phosphoenolpyruvate [cytosol] + D-Mannitol [extracellular] <=> Pyruvate [cytosol] + D-mannitol-1-phosphate [cytosol]. mannitol transport via PEP:Pyr PTS, encoded by 1133569_._3_._peg_._1022 or 1133569_._3_._peg_._1888 or 1133569_._3_._peg_._1889.
- Phosphoenolpyruvate [cytosol] + Maltose [extracellular] <=> Pyruvate [cytosol] + maltose-6-phosphate [cytosol]. maltose transport via PEP:Pyr PTS, encoded by 1133569_._3_._peg_._1022 or 1133569_._3_._peg_._1888 or 1133569_._3_._peg_._1889.
- Phosphoenolpyruvate [cytosol] + Sucrose [extracellular] <=> Pyruvate [cytosol] + 6-Phosphosucrose [cytosol]. sucrose transport via PEP:Pyr PTS, encoded by (1133569_._3_._peg_._1022 or 1133569_._3_._peg_._1888 or 1133569_._3_._peg_._1889) and 1133569_._3_._peg_._2109 and 1133569_._3_._peg_._2109.
- Phosphoenolpyruvate [cytosol] + Dulcose [extracellular] <=> Pyruvate [cytosol] + Galactitol 1-phosphate [cytosol]. Galactitol transport via PEP:Pyr PTS, encoded by 1133569_._3_._peg_._1022 or 1133569_._3_._peg_._1888 or 1133569_._3_._peg_._1889.
- Phosphoenolpyruvate [cytosol] + N-Acetyl-D-glucosamine [extracellular] <=> Pyruvate [cytosol] + N-Acetyl-D-glucosamine 6-phosphate [cytosol]. N-Acetyl-D-glucosamine transport via PEP:Pyr PTS, encoded by 1133569_._3_._peg_._1022 or 1133569_._3_._peg_._1888 or 1133569_._3_._peg_._1889.
- Phosphoenolpyruvate [cytosol] + Ursin [extracellular] <=> Pyruvate [cytosol] + Arbutin-6P [cytosol]. arbutin transport via PEP:Pyr PTS, encoded by (1133569_._3_._peg_._1022 or 1133569_._3_._peg_._1888 or 1133569_._3_._peg_._1889) and 1133569_._3_._peg_._493 and 1133569_._3_._peg_._493 and 1133569_._3_._peg_._493.
- Phosphoenolpyruvate [cytosol] + LACT [extracellular] <=> Pyruvate [cytosol] + Lactose-6-phosphate [cytosol]. Lactose transport via PEP:Pyr PTS, encoded by 1133569_._3_._peg_._2009 or 1133569_._3_._peg_._2009.
- Phosphoenolpyruvate [cytosol] + Sorbitol [extracellular] <=> Pyruvate [cytosol] + Sorbitol 6-phosphate [cytosol]. D-sorbitol transport via PEP:Pyr PTS, encoded by 1133569_._3_._peg_._1022 or 1133569_._3_._peg_._1888 or 1133569_._3_._peg_._1889.
- Phosphoenolpyruvate [cytosol] + D-Mannose [extracellular] <=> Pyruvate [cytosol] + D-mannose-6-phosphate [cytosol]. D-mannose transport via PEP:Pyr PTS, encoded by (1133569_._3_._peg_._1396 or 1133569_._3_._peg_._918) or ((1133569_._3_._peg_._1022 or 1133569_._3_._peg_._1888 or 1133569_._3_._peg_._1889) and (1133569_._3_._peg_._1841 or 1133569_._3_._peg_._916) and 1133569_._3_._peg_._916 and 1133569_._3_._peg_._917).
- D-Glucose [extracellular] + Phosphoenolpyruvate [cytosol] <=> Pyruvate [cytosol] + D-glucose-6-phosphate [cytosol]. D-glucose transport via PEP:Pyr PTS, encoded by 1133569_._3_._peg_._1022 or ((1133569_._3_._peg_._1022 or 1133569_._3_._peg_._1888 or 1133569_._3_._peg_._1889) and 1133569_._3_._peg_._1022).
- Phosphoenolpyruvate [cytosol] + TRHL [extracellular] <=> Pyruvate [cytosol] + Trehalose 6-phosphate [cytosol]. trehalose transport via PEP:Pyr PTS, encoded by (1133569_._3_._peg_._1022 or 1133569_._3_._peg_._1888 or 1133569_._3_._peg_._1889) and 1133569_._3_._peg_._1021 and 1133569_._3_._peg_._1021.
- Phosphoenolpyruvate [cytosol] + CELB [extracellular] <=> Pyruvate [cytosol] + cellobiose 6-phoshate [cytosol]. cellobiose transport via PEP:Pyr PTS, encoded by ((1133569_._3_._peg_._2164 or 1133569_._3_._peg_._2186 or 1133569_._3_._peg_._329 or 1133569_._3_._peg_._342) and (1133569_._3_._peg_._2165 or 1133569_._3_._peg_._2188 or 1133569_._3_._peg_._327 or 1133569_._3_._peg_._340 or 1133569_._3_._peg_._341)) or (1133569_._3_._peg_._2163 or 1133569_._3_._peg_._2187 or 1133569_._3_._peg_._328).
- H2O [cytosol] + ATP [cytosol] + Cd2+ [cytosol] => ADP [cytosol] + Phosphate [cytosol] + H+ [cytosol] + Cd2+ [extracellular]. Cadmium-translocating P-type ATPase (EC 3.6.3.3, 3.6.3.46, 3.A.3.-.-), encoded by 1133569_._3_._peg_._1453 or 1133569_._3_._peg_._1458 or 1133569_._3_._peg_._1579 or 1133569_._3_._peg_._219 or 1133569_._3_._peg_._799 or 1133569_._3_._peg_._816.
- H2O [cytosol] + ATP [cytosol] + Glycerol-3-phosphate [extracellular] => ADP [cytosol] + Phosphate [cytosol] + H+ [cytosol] + Glycerol-3-phosphate [cytosol]. ATP phosphohydrolase (glycerol-3-phosphate-importing) (EC 3.6.3.20, 7.6.2.j), encoded by 1133569_._3_._peg_._2119 or 1133569_._3_._peg_._2117 or 1133569_._3_._peg_._2118.
- H2O [cytosol] => H2O [extracellular]. H2Ot5, no gene assigned.
- L-Glutamate [extracellular] + Na+ [extracellular] <=> L-Glutamate [cytosol] + Na+ [cytosol]. Na+/glutamate symport, encoded by 1133569_._3_._peg_._1306 or 1133569_._3_._peg_._366.
- H+ [extracellular] + L-Arabinose [extracellular] <=> H+ [cytosol] + L-Arabinose [cytosol]. L-arabinose transport via proton symport, encoded by 1133569_._3_._peg_._1518.
- H2O [cytosol] + ATP [cytosol] + Cys-Gly [extracellular] => ADP [cytosol] + Phosphate [cytosol] + H+ [cytosol] + Cys-Gly [cytosol]. oligopeptide-transporting ATPase (EC 3.6.3.23, 3.A.1.5.-), encoded by (1133569_._3_._peg_._1186 or 1133569_._3_._peg_._1763) or (1133569_._3_._peg_._1184 or 1133569_._3_._peg_._1765) or 1133569_._3_._peg_._1764 or (1133569_._3_._peg_._1183 or 1133569_._3_._peg_._1280 or 1133569_._3_._peg_._1292 or 1133569_._3_._peg_._1578 or 1133569_._3_._peg_._1767 or 1133569_._3_._peg_._2107 or 1133569_._3_._peg_._633).
- NH3 [extracellular] <=> NH3 [cytosol]. Ammonia transport via diffusion, encoded by 1133569_._3_._peg_._863.
- L-Arginine [extracellular] + Ornithine [cytosol] <=> L-Arginine [cytosol] + Ornithine [extracellular]. arginine/ornithine antiporter, encoded by 1133569_._3_._peg_._584.
- H2O [cytosol] + ATP [cytosol] + Fe2+ [extracellular] => ADP [cytosol] + Phosphate [cytosol] + H+ [cytosol] + Fe2+ [cytosol]. iron (II) transport via ABC system, encoded by 1133569_._3_._peg_._682 or 1133569_._3_._peg_._683.
- H2O [cytosol] + ATP [cytosol] + Gly-Met [extracellular] => ADP [cytosol] + Phosphate [cytosol] + H+ [cytosol] + Gly-Met [cytosol]. oligopeptide-transporting ATPase (EC 3.6.3.23, 3.A.1.5.-), encoded by (1133569_._3_._peg_._1186 or 1133569_._3_._peg_._1763) or (1133569_._3_._peg_._1184 or 1133569_._3_._peg_._1765) or 1133569_._3_._peg_._1764 or (1133569_._3_._peg_._1183 or 1133569_._3_._peg_._1280 or 1133569_._3_._peg_._1292 or 1133569_._3_._peg_._1578 or 1133569_._3_._peg_._1767 or 1133569_._3_._peg_._2107 or 1133569_._3_._peg_._633).
- H2O [cytosol] + ATP [cytosol] + Phosphate [extracellular] <=> ADP [cytosol] + 2 Phosphate [cytosol] + H+ [cytosol]. phosphate-transporting ATPase (EC 3.6.3.27, 3.A.1.7.-, 7.3.2.1), encoded by (1133569_._3_._peg_._674 or 1133569_._3_._peg_._890) and (1133569_._3_._peg_._676 or 1133569_._3_._peg_._889) and (1133569_._3_._peg_._677 or 1133569_._3_._peg_._888) and (1133569_._3_._peg_._678 or 1133569_._3_._peg_._679 or 1133569_._3_._peg_._887).
- H2O [cytosol] + ATP [cytosol] + L-Methionine [extracellular] => ADP [cytosol] + Phosphate [cytosol] + L-Methionine [cytosol] + H+ [cytosol]. nonpolar-amino-acid-transporting ATPase (EC 3.6.3.22), encoded by (1133569_._3_._peg_._1594 or 1133569_._3_._peg_._637) and 1133569_._3_._peg_._1592.
- 0.5 O2 [cytosol] + 2.5 H+ [cytosol] + Ubiquinol-8 [cytosol] => H2O [cytosol] + 2.5 H+ [extracellular] + Ubiquinone-8 [cytosol]. cytochrome oxidase bo3 (ubiquinol-8: 2.5 protons), encoded by 1133569_._3_._peg_._1017 and 1133569_._3_._peg_._1018.
- H2O [cytosol] + ATP [cytosol] + Choline sulfate [extracellular] => ADP [cytosol] + Phosphate [cytosol] + H+ [cytosol] + Choline sulfate [cytosol]. Choline ABC transport, encoded by 1133569_._3_._peg_._1601.
- H2O [cytosol] + ATP [cytosol] + Zn2+ [extracellular] => ADP [cytosol] + Phosphate [cytosol] + Zn2+ [cytosol] + H+ [cytosol]. zinc transport via ABC system (EC 3.A.1.15.-, 7.2.2.s), encoded by 1133569_._3_._peg_._2057.
- H2O [cytosol] + ATP [cytosol] + Choline [extracellular] => ADP [cytosol] + Phosphate [cytosol] + H+ [cytosol] + Choline [cytosol]. choline transport via ABC system, encoded by 1133569_._3_._peg_._1601.
- H2O [cytosol] + ATP [cytosol] + ala-L-asp-L [extracellular] => ADP [cytosol] + Phosphate [cytosol] + H+ [cytosol] + ala-L-asp-L [cytosol]. oligopeptide-transporting ATPase (EC 3.6.3.23, 3.A.1.5.-), encoded by (1133569_._3_._peg_._1186 or 1133569_._3_._peg_._1763) or (1133569_._3_._peg_._1184 or 1133569_._3_._peg_._1765) or 1133569_._3_._peg_._1764 or (1133569_._3_._peg_._1183 or 1133569_._3_._peg_._1280 or 1133569_._3_._peg_._1292 or 1133569_._3_._peg_._1578 or 1133569_._3_._peg_._1767 or 1133569_._3_._peg_._2107 or 1133569_._3_._peg_._633).
- H2O [cytosol] + ATP [cytosol] + Gly-Phe [extracellular] => ADP [cytosol] + Phosphate [cytosol] + H+ [cytosol] + Gly-Phe [cytosol]. Gly-Phe ABC transporters (EC 3.A.1.5.-), encoded by (1133569_._3_._peg_._1186 or 1133569_._3_._peg_._1763) or (1133569_._3_._peg_._1184 or 1133569_._3_._peg_._1765) or 1133569_._3_._peg_._1764 or (1133569_._3_._peg_._1183 or 1133569_._3_._peg_._1280 or 1133569_._3_._peg_._1292 or 1133569_._3_._peg_._1578 or 1133569_._3_._peg_._1767 or 1133569_._3_._peg_._2107 or 1133569_._3_._peg_._633).
- H+ [extracellular] + D-Serine [extracellular] <=> H+ [cytosol] + D-Serine [cytosol]. D-serine transport via proton symport (EC 2.A.3.1.-), encoded by 1133569_._3_._peg_._1717 or 1133569_._3_._peg_._689.
- L-Serine [extracellular] + H+ [extracellular] <=> L-Serine [cytosol] + H+ [cytosol]. SERt2 (EC 2.A.42.-.-), encoded by 1133569_._3_._peg_._1717 or 1133569_._3_._peg_._689.
- H+ [extracellular] + Xylose [extracellular] <=> H+ [cytosol] + Xylose [cytosol]. D-xylose transport in via proton symport, encoded by 1133569_._3_._peg_._1518 or 1133569_._3_._peg_._2053.
- H2O [cytosol] + ATP [cytosol] + D-Methionine [extracellular] => ADP [cytosol] + Phosphate [cytosol] + H+ [cytosol] + D-Methionine [cytosol]. D-methionine transport via ABC system (EC 7.4.2.j), encoded by (1133569_._3_._peg_._1594 or 1133569_._3_._peg_._637) and 1133569_._3_._peg_._1592.
- H2O [cytosol] + ATP [cytosol] + Gly-Cys [extracellular] => ADP [cytosol] + Phosphate [cytosol] + H+ [cytosol] + Gly-Cys [cytosol]. Gly-Cys ABC transporters (EC 3.A.1.5.-), encoded by (1133569_._3_._peg_._1186 or 1133569_._3_._peg_._1763) or (1133569_._3_._peg_._1184 or 1133569_._3_._peg_._1765) or 1133569_._3_._peg_._1764 or (1133569_._3_._peg_._1183 or 1133569_._3_._peg_._1280 or 1133569_._3_._peg_._1292 or 1133569_._3_._peg_._1578 or 1133569_._3_._peg_._1767 or 1133569_._3_._peg_._2107 or 1133569_._3_._peg_._633).
- H+ [extracellular] + XAN [extracellular] <=> H+ [cytosol] + XAN [cytosol]. Xanthine ion-coupled transport (EC 2.A.40.-.-), encoded by 1133569_._3_._peg_._810.
- H2O [cytosol] + ATP [cytosol] + Gly-Gln [extracellular] => ADP [cytosol] + Phosphate [cytosol] + H+ [cytosol] + Gly-Gln [cytosol]. oligopeptide-transporting ATPase (EC 3.6.3.23, 3.A.1.5.-), encoded by (1133569_._3_._peg_._1186 or 1133569_._3_._peg_._1763) or (1133569_._3_._peg_._1184 or 1133569_._3_._peg_._1765) or 1133569_._3_._peg_._1764 or (1133569_._3_._peg_._1183 or 1133569_._3_._peg_._1280 or 1133569_._3_._peg_._1292 or 1133569_._3_._peg_._1578 or 1133569_._3_._peg_._1767 or 1133569_._3_._peg_._2107 or 1133569_._3_._peg_._633).
- H+ [extracellular] + Allantoin [extracellular] <=> H+ [cytosol] + Allantoin [cytosol]. allantoin transport in via proton symport, encoded by 1133569_._3_._peg_._49.
- H+ [extracellular] + Riboflavin [extracellular] <=> H+ [cytosol] + Riboflavin [cytosol]. riboflavin transport in via proton symport, encoded by 1133569_._3_._peg_._363.
- H+ [extracellular] + D-Alanine [extracellular] <=> H+ [cytosol] + D-Alanine [cytosol]. D-alanine transport via proton symport (EC 2.A.3.1.-), encoded by (1133569_._3_._peg_._1717 or 1133569_._3_._peg_._689) or (1133569_._3_._peg_._1717 or 1133569_._3_._peg_._689).
- H+ [extracellular] + Galactose [extracellular] <=> H+ [cytosol] + Galactose [cytosol]. D-galactose transport in via proton symport, encoded by 1133569_._3_._peg_._1518 or 1133569_._3_._peg_._1520.
- H+ [extracellular] + Cytosine [extracellular] <=> H+ [cytosol] + Cytosine [cytosol]. cytosine transport in via proton symport, encoded by 1133569_._3_._peg_._49.
- L-Malate [extracellular] + Na+ [extracellular] <=> L-Malate [cytosol] + Na+ [cytosol]. Na+/malate symporter, encoded by 1133569_._3_._peg_._1258.
- 2-Oxoglutarate [cytosol] + L-Malate [extracellular] <=> 2-Oxoglutarate [extracellular] + L-Malate [cytosol]. a-ketoglutarate/malate translocator, extracellular, encoded by 1133569_._3_._peg_._1257.
- 2-Oxoglutarate [extracellular] + H+ [extracellular] <=> 2-Oxoglutarate [cytosol] + H+ [cytosol]. Transport of a-ketoglutarate, extracellular (EC 2.A.1.6.-), encoded by 1133569_._3_._peg_._1258.
- H+ [extracellular] + L-Malate [extracellular] <=> H+ [cytosol] + L-Malate [cytosol]. Maltose permease MAL31 (EC 2.A.56.-.-), encoded by 1133569_._3_._peg_._1258.
- H+ [extracellular] + Thiamin [extracellular] <=> H+ [cytosol] + Thiamin [cytosol]. Thiamine transporter, encoded by 1133569_._3_._peg_._49.
- L-Lysine [extracellular] + H+ [extracellular] <=> L-Lysine [cytosol] + H+ [cytosol]. L-lysine reversible transport via proton symport, encoded by 1133569_._3_._peg_._1743 or 1133569_._3_._peg_._587.
- H2O [cytosol] + ATP [cytosol] + Gly-Tyr [extracellular] => ADP [cytosol] + Phosphate [cytosol] + H+ [cytosol] + Gly-Tyr [cytosol]. Gly-Try ABC transporters (EC 3.A.1.5.-), encoded by (1133569_._3_._peg_._1186 or 1133569_._3_._peg_._1763) or (1133569_._3_._peg_._1184 or 1133569_._3_._peg_._1765) or 1133569_._3_._peg_._1764 or (1133569_._3_._peg_._1183 or 1133569_._3_._peg_._1280 or 1133569_._3_._peg_._1292 or 1133569_._3_._peg_._1578 or 1133569_._3_._peg_._1767 or 1133569_._3_._peg_._2107 or 1133569_._3_._peg_._633).
- H2O [cytosol] + ATP [cytosol] + fe3 [extracellular] => ADP [cytosol] + Phosphate [cytosol] + H+ [cytosol] + fe3 [cytosol]. ATP phosphohydrolase (ferric-ion-transporting) (EC 3.6.3.30, 7.2.2.e), no gene assigned.
- H+ [cytosol] + Na+ [extracellular] <=> H+ [extracellular] + Na+ [cytosol]. Proton sodium antiport, encoded by 1133569_._3_._peg_._483 or 1133569_._3_._peg_._983 or 1133569_._3_._peg_._983.
- Mn2+ [extracellular] + H+ [extracellular] => Mn2+ [cytosol] + H+ [cytosol]. manganese transport in via proton symport (EC 2.A.55.-.-), encoded by 1133569_._3_._peg_._1805 or 1133569_._3_._peg_._1926.
- Co2+ [cytosol] <=> Co2+ [extracellular]. cobalt transport in/out via permease (no H+), encoded by 1133569_._3_._peg_._1095 or 1133569_._3_._peg_._2176.
- H2O [cytosol] + ATP [cytosol] + L-Methionine S-oxide [extracellular] => ADP [cytosol] + Phosphate [cytosol] + H+ [cytosol] + L-Methionine S-oxide [cytosol]. L-methionine S-oxide transport via ABC system, encoded by (1133569_._3_._peg_._1594 or 1133569_._3_._peg_._637) and 1133569_._3_._peg_._1592.
- Cl- [cytosol] <=> Cl- [extracellular]. chlorideion transport out via diffusion, encoded by 1133569_._3_._peg_._1757.
- H2O [cytosol] + ATP [cytosol] + Hg2+ [cytosol] => ADP [cytosol] + Phosphate [cytosol] + H+ [cytosol] + Hg2+ [extracellular]. Mercury (Hg+2) ABC transporter, encoded by 1133569_._3_._peg_._1453 or 1133569_._3_._peg_._1458 or 1133569_._3_._peg_._1579 or 1133569_._3_._peg_._219 or 1133569_._3_._peg_._799 or 1133569_._3_._peg_._816.
- H2O [cytosol] + ATP [cytosol] + Ala-Leu [extracellular] => ADP [cytosol] + Phosphate [cytosol] + H+ [cytosol] + Ala-Leu [cytosol]. oligopeptide-transporting ATPase (EC 3.6.3.23, 3.A.1.5.-), encoded by (1133569_._3_._peg_._1186 or 1133569_._3_._peg_._1763) or (1133569_._3_._peg_._1184 or 1133569_._3_._peg_._1765) or 1133569_._3_._peg_._1764 or (1133569_._3_._peg_._1183 or 1133569_._3_._peg_._1280 or 1133569_._3_._peg_._1292 or 1133569_._3_._peg_._1578 or 1133569_._3_._peg_._1767 or 1133569_._3_._peg_._2107 or 1133569_._3_._peg_._633).
- H2O [cytosol] + ATP [cytosol] + gly-asp-L [extracellular] => ADP [cytosol] + Phosphate [cytosol] + H+ [cytosol] + gly-asp-L [cytosol]. oligopeptide-transporting ATPase (EC 3.6.3.23), encoded by (1133569_._3_._peg_._1186 or 1133569_._3_._peg_._1763) or (1133569_._3_._peg_._1184 or 1133569_._3_._peg_._1765) or 1133569_._3_._peg_._1764 or (1133569_._3_._peg_._1183 or 1133569_._3_._peg_._1280 or 1133569_._3_._peg_._1292 or 1133569_._3_._peg_._1578 or 1133569_._3_._peg_._1767 or 1133569_._3_._peg_._2107 or 1133569_._3_._peg_._633).
- 0.5 O2 [cytosol] + 2 H+ [cytosol] + Menaquinol 8 [cytosol] => H2O [cytosol] + 2 H+ [extracellular] + Menaquinone 8 [cytosol]. cytochrome oxidase bd (menaquinol-8: 2 protons), encoded by 1133569_._3_._peg_._1018 or 1133569_._3_._peg_._1017.
- H+ [extracellular] + HYXN [extracellular] <=> H+ [cytosol] + HYXN [cytosol]. Hypoxanthine ion-coupled transport, encoded by 1133569_._3_._peg_._373 or 1133569_._3_._peg_._520.
- H2O [cytosol] + ATP [cytosol] + gly-pro-L [extracellular] => ADP [cytosol] + Phosphate [cytosol] + H+ [cytosol] + gly-pro-L [cytosol]. Dipeptide transport via ABC system (gly-pro-L) (EC 3.A.1.5.-), encoded by (1133569_._3_._peg_._1186 or 1133569_._3_._peg_._1763) or (1133569_._3_._peg_._1184 or 1133569_._3_._peg_._1765) or 1133569_._3_._peg_._1764 or (1133569_._3_._peg_._1183 or 1133569_._3_._peg_._1280 or 1133569_._3_._peg_._1292 or 1133569_._3_._peg_._1578 or 1133569_._3_._peg_._1767 or 1133569_._3_._peg_._2107 or 1133569_._3_._peg_._633).
- H2O [cytosol] + ATP [cytosol] + Gly-Leu [extracellular] => ADP [cytosol] + Phosphate [cytosol] + H+ [cytosol] + Gly-Leu [cytosol]. Gly-Leu ABC transporters (EC 3.A.1.5.-), encoded by (1133569_._3_._peg_._1186 or 1133569_._3_._peg_._1763) or (1133569_._3_._peg_._1184 or 1133569_._3_._peg_._1765) or 1133569_._3_._peg_._1764 or (1133569_._3_._peg_._1183 or 1133569_._3_._peg_._1280 or 1133569_._3_._peg_._1292 or 1133569_._3_._peg_._1578 or 1133569_._3_._peg_._1767 or 1133569_._3_._peg_._2107 or 1133569_._3_._peg_._633).
- H2O [cytosol] + ATP [cytosol] + BIOT [extracellular] => ADP [cytosol] + Phosphate [cytosol] + H+ [cytosol] + BIOT [cytosol]. Biotin ABC transporter, encoded by 1133569_._3_._peg_._595.
- O2 [extracellular] <=> O2 [cytosol]. O2 transport via diffusion, no gene assigned.
- H2O [cytosol] + ATP [cytosol] + gly-glu-L [extracellular] => ADP [cytosol] + Phosphate [cytosol] + H+ [cytosol] + gly-glu-L [cytosol]. Dipeptide transport via ABC system (gly-glu), encoded by (1133569_._3_._peg_._1186 or 1133569_._3_._peg_._1763) or (1133569_._3_._peg_._1184 or 1133569_._3_._peg_._1765) or 1133569_._3_._peg_._1764 or (1133569_._3_._peg_._1183 or 1133569_._3_._peg_._1280 or 1133569_._3_._peg_._1292 or 1133569_._3_._peg_._1578 or 1133569_._3_._peg_._1767 or 1133569_._3_._peg_._2107 or 1133569_._3_._peg_._633).
- H2O [cytosol] + ATP [cytosol] + Ala-Gln [extracellular] => ADP [cytosol] + Phosphate [cytosol] + H+ [cytosol] + Ala-Gln [cytosol]. oligopeptide-transporting ATPase (EC 3.6.3.23, 3.A.1.5.-), encoded by (1133569_._3_._peg_._1186 or 1133569_._3_._peg_._1763) or (1133569_._3_._peg_._1184 or 1133569_._3_._peg_._1765) or 1133569_._3_._peg_._1764 or (1133569_._3_._peg_._1183 or 1133569_._3_._peg_._1280 or 1133569_._3_._peg_._1292 or 1133569_._3_._peg_._1578 or 1133569_._3_._peg_._1767 or 1133569_._3_._peg_._2107 or 1133569_._3_._peg_._633).
- H+ [extracellular] + Uracil [extracellular] <=> H+ [cytosol] + Uracil [cytosol]. Uracil permease (EC 2.A.40.-.-), encoded by 1133569_._3_._peg_._49 or 1133569_._3_._peg_._629.
- H2O [cytosol] + ATP [cytosol] + L-Glutamine [extracellular] => ADP [cytosol] + Phosphate [cytosol] + L-Glutamine [cytosol] + H+ [cytosol]. ATP phosphohydrolase (polar-amino-acid-importing) (EC 3.6.3.21, 7.4.2.1), encoded by 1133569_._3_._peg_._1076.
- H2O [cytosol] + ATP [cytosol] + met-L-ala-L [extracellular] => ADP [cytosol] + Phosphate [cytosol] + H+ [cytosol] + met-L-ala-L [cytosol]. Dipeptide transport via ABC system (met-ala) (EC 3.A.1.5.-), encoded by (1133569_._3_._peg_._1186 or 1133569_._3_._peg_._1763) or (1133569_._3_._peg_._1184 or 1133569_._3_._peg_._1765) or 1133569_._3_._peg_._1764 or (1133569_._3_._peg_._1183 or 1133569_._3_._peg_._1280 or 1133569_._3_._peg_._1292 or 1133569_._3_._peg_._1578 or 1133569_._3_._peg_._1767 or 1133569_._3_._peg_._2107 or 1133569_._3_._peg_._633).
- H2O [cytosol] + ATP [cytosol] + gly-asn-L [extracellular] => ADP [cytosol] + Phosphate [cytosol] + H+ [cytosol] + gly-asn-L [cytosol]. Dipeptide transport via ABC system (gly-asn) (EC 3.A.1.5.-), encoded by (1133569_._3_._peg_._1186 or 1133569_._3_._peg_._1763) or (1133569_._3_._peg_._1184 or 1133569_._3_._peg_._1765) or 1133569_._3_._peg_._1764 or (1133569_._3_._peg_._1183 or 1133569_._3_._peg_._1280 or 1133569_._3_._peg_._1292 or 1133569_._3_._peg_._1578 or 1133569_._3_._peg_._1767 or 1133569_._3_._peg_._2107 or 1133569_._3_._peg_._633).
- K+ [extracellular] <=> K+ [cytosol]. Potassium uptake (EC 1.A.1.-.-), encoded by 1133569_._3_._peg_._1445.
- H2O [cytosol] + ATP [cytosol] + Ala-His [extracellular] => ADP [cytosol] + Phosphate [cytosol] + H+ [cytosol] + Ala-His [cytosol]. oligopeptide-transporting ATPase (EC 3.6.3.23, 3.A.1.5.-), encoded by (1133569_._3_._peg_._1186 or 1133569_._3_._peg_._1763) or (1133569_._3_._peg_._1184 or 1133569_._3_._peg_._1765) or 1133569_._3_._peg_._1764 or (1133569_._3_._peg_._1183 or 1133569_._3_._peg_._1280 or 1133569_._3_._peg_._1292 or 1133569_._3_._peg_._1578 or 1133569_._3_._peg_._1767 or 1133569_._3_._peg_._2107 or 1133569_._3_._peg_._633).
- H2O [cytosol] + ATP [cytosol] + Thiamin [extracellular] => ADP [cytosol] + Phosphate [cytosol] + H+ [cytosol] + Thiamin [cytosol]. thiamine transport via ABC system (EC 7.6.2.p), encoded by 1133569_._3_._peg_._1535 and 1133569_._3_._peg_._162.
- CO2 [extracellular] <=> CO2 [cytosol]. CO2 transporter via diffusion, no gene assigned.
- Ca2+ [extracellular] + H+ [cytosol] => Ca2+ [cytosol] + H+ [extracellular]. calcium transport in/out via proton antiporter (EC 2.A.19.-.-), no gene assigned.
- H+ [extracellular] + L-Isoleucine [extracellular] => H+ [cytosol] + L-Isoleucine [cytosol]. Branched chain amino acid:H+ symporter (Isoleucine), no gene assigned.
- L-Tryptophan [extracellular] + H+ [extracellular] => L-Tryptophan [cytosol] + H+ [cytosol]. L-tryptophan transport in via proton symport (EC 2.A.3.1.-), no gene assigned.
- H+ [extracellular] + L-Valine [extracellular] => H+ [cytosol] + L-Valine [cytosol]. L-valine transport in via proton symport, no gene assigned.
- Lanosterol [extracellular] => Lanosterol [cytosol]. ATP-dependent permease AUS1, no gene assigned.
- H+ [extracellular] + ocdca [extracellular] => H+ [cytosol] + ocdca [cytosol]. Octadecanoate transport via proton symport, no gene assigned.
- PAN [extracellular] + Na+ [extracellular] => PAN [cytosol] + Na+ [cytosol]. Pantothenate sodium symporter, no gene assigned.
- Nicotinamide ribonucleotide [extracellular] => Nicotinamide ribonucleotide [cytosol]. NMN permease, no gene assigned.
- Menaquinone 7 [extracellular] => Menaquinone 7 [cytosol]. Menaquinone transport, no gene assigned.
- H+ [extracellular] + Folate [extracellular] => H+ [cytosol] + Folate [cytosol]. folate transport via proton simport, no gene assigned.
- H2O [cytosol] + ATP [cytosol] + Spermidine [extracellular] => ADP [cytosol] + Phosphate [cytosol] + H+ [cytosol] + Spermidine [cytosol]. spermidine transport via ABC system (EC 3.6.3.31), no gene assigned.
- H2O [cytosol] + ATP [cytosol] + Heme [extracellular] => ADP [cytosol] + Phosphate [cytosol] + Heme [cytosol] + H+ [cytosol]. Heme transport via ABC system, no gene assigned.
- H2O [cytosol] + ATP [cytosol] + Cu2+ [extracellular] => ADP [cytosol] + Phosphate [cytosol] + Cu2+ [cytosol] + H+ [cytosol]. Copper transport via ABC system, encoded by 1133569_._3_._peg_._1453 or 1133569_._3_._peg_._1458 or 1133569_._3_._peg_._1579 or 1133569_._3_._peg_._219 or 1133569_._3_._peg_._799 or 1133569_._3_._peg_._816.
- H2O [cytosol] + ATP [cytosol] + Cu2+ [cytosol] => ADP [cytosol] + Phosphate [cytosol] + Cu2+ [extracellular] + H+ [cytosol]. Copper-transporting ATPase (EC 3.6.3.-, 3.6.3.4, 3.A.3.-.-), encoded by 1133569_._3_._peg_._1453 or 1133569_._3_._peg_._1458 or 1133569_._3_._peg_._1579 or 1133569_._3_._peg_._219 or 1133569_._3_._peg_._799 or 1133569_._3_._peg_._816.
- H2O [cytosol] + ATP [cytosol] + Mg [extracellular] => ADP [cytosol] + Phosphate [cytosol] + H+ [cytosol] + Mg [cytosol]. Mg2+-importing ATPase (EC 3.6.3.2, 7.2.2.m), no gene assigned.
- Mg [cytosol] <=> Mg [extracellular]. magnesium transport in/out via permease (no H+) (EC 1.A.35.-.-), encoded by 1133569_._3_._peg_._1095 or 1133569_._3_._peg_._2176.